Unassigned in Escherichia coli str. K-12 substr. MG1655
Subsystem of iJO1366_updated (auz107/DS_Lab), a genome-scale metabolic model of Escherichia coli str. K-12 substr. MG1655. It holds 27 reactions and 34 genes.

1. aconitate isomerase (spontaneous) (ACONIs), EC 5.3.3.7
   trans-Aconitate <-> cis-Aconitate  (cytoplasm)
   Genes: none (spontaneous)

2. Trans-aconitate methyltransferase (ACONMT), EC 2.1.1.144
   trans-Aconitate + S-Adenosyl-L-methionine -> E-3-carboxy-2-pentenedioate 6-methyl ester + S-Adenosyl-L-homocysteine  (cytoplasm)
   Genes: tam [b1519]

3. apolipoprotein N-acyltransferase (phosphatidylethanolamine, periplasm) (ALPATE160pp)
   applipoprotein + phosphatidylethanolamine (dihexadecanoyl, n-C16:0) -> 2-Acyl-sn-glycero-3-phosphoethanolamine (n-C16:0) + lipoprotein  (periplasm)
   Genes: lnt [b0657] and lpp [b1677]

4. apolipoprotein N-acyltransferase (phosphatidylglycerol, periplasm) (ALPATG160pp)
   applipoprotein + Phosphatidylglycerol (dihexadecanoyl, n-C16:0) -> 2-Acyl-sn-glycero-3-phosphoglycerol (n-C16:0) + lipoprotein  (periplasm)
   Genes: lnt [b0657] and lpp [b1677]

5. ATP maintenance requirement (ATPM), EC 3.6.1.15, 3.6.1.3, 3.6.1.5
   ATP + H2O -> ADP + H+ + Phosphate  (cytoplasm)

6. catalase (CAT), EC 1.11.1.6
   2 Hydrogen peroxide -> 2 H2O + O2  (cytoplasm)
   Genes: katE [b1732] or katG [b3942] Closed in the default model.

7. Carbamate kinase (CBMKr), EC 2.7.2.2
   ATP + CO2 + Ammonium <-> ADP + Carbamoyl phosphate + 2 H+  (cytoplasm)
   Genes: ybcF [b0521] or yahI [b0323] or yqeA [b2874]

8. choline dehydrogenase (CHOLD), EC 1.1.99.1
   Choline + NAD+ -> Betaine aldehyde + H+ + NADH  (cytoplasm)
   Genes: betA [b0311]

9. betaine-aldehyde dehydrogenase (BETALDHx), EC 1.2.1.8
   Betaine aldehyde + H2O + NAD+ -> Glycine betaine + 2 H+ + NADH  (cytoplasm)
   Genes: betB [b0312]

10. betaine-aldehyde dehydrogenase (BETALDHy), EC 1.2.1.8
   Betaine aldehyde + H2O + NADP+ -> Glycine betaine + 2 H+ + NADPH  (cytoplasm)
   Genes: betB [b0312]

11. Cyanide sulfurtransferase (CYANST), EC 2.8.1.1
   Hydrogen cyanide + Thiosulfate -> H+ + Sulfite + Thiocyanate  (cytoplasm)
   Genes: glpE [b3425]

12. DsbA protein reoxidation reaction (aerobic) (DSBAO1)
   Ubiquinone-8 [cytoplasm] + periplasmic protein disulfide isomerase I (reduced) [periplasm] -> Ubiquinol-8 [cytoplasm] + periplasmic protein disulfide isomerase I (oxidized) [periplasm]
   Genes: dsbA [b3860] and dsbB [b1185]

13. DsbA protein reoxidation reaction (anaerobic) (DSBAO2)
   Menaquinone 8 [cytoplasm] + periplasmic protein disulfide isomerase I (reduced) [periplasm] -> Menaquinol 8 [cytoplasm] + periplasmic protein disulfide isomerase I (oxidized) [periplasm]
   Genes: dsbA [b3860] and dsbB [b1185]

14. DsbC:glutathione thiotransferase (DSBCGT)
   protein disulfide isomerase II (oxidized) + 2 Reduced glutathione -> protein disulfide isomerase II (reduced) + Oxidized glutathione  (periplasm)
   Genes: dsbC [b2893]

15. DsbD reductase (DSBDR)
   fused thiol:disulfide interchange protein (oxidized) + Reduced thioredoxin -> fused thiol:disulfide interchange protein (reduced) + Oxidized thioredoxin  (cytoplasm)
   Genes: (dsbD [b4136] and trxC [b2582]) or (dsbD [b4136] and trxA [b3781])

16. DsbG:glutathione thiotransferase (DSBGGT)
   periplasmic disulfide isomerase/thiol-disulphide oxidase (oxidized) + 2 Reduced glutathione -> periplasmic disulfide isomerase/thiol-disulphide oxidase (reduced) + Oxidized glutathione  (periplasm)
   Genes: dsbG [b0604]

17. flavodoxin reductase (NADPH) (FLDR2)
   2 flavodoxin semi oxidized + NADPH -> 2 Flavodoxin reduced + H+ + NADP+  (cytoplasm)
   Genes: (fldA [b0684] and fpr [b3924]) or (fldB [b2895] and fpr [b3924])

18. glutaredoxin reductase (GRXR), EC 1.8.4.2
   glutaredoxin (oxidized) + 2 Reduced glutathione -> glutaredoxin (reduced) + Oxidized glutathione  (cytoplasm)
   Genes: grxB [b1064] or grxC [b3610] or grxD [b1654] or grxA [b0849]

19. glutathione peridoxase (GTHPi), EC 1.11.1.9
   2 Reduced glutathione + Hydrogen peroxide -> Oxidized glutathione + 2 H2O  (cytoplasm)
   Genes: btuE [b1710]

20. HCO3 equilibration reaction (HCO3E), EC 4.2.1.1
   CO2 + H2O <-> H+ + Bicarbonate  (cytoplasm)
   Genes: can [b0126] or cynT [b0339]

21. oxamate transcarbamoylase (OXAMTC), EC 2.1.3.5
   Oxalureate + Phosphate -> Carbamoyl phosphate + Oxamate  (cytoplasm)

22. Phosphonate hydrogenase (periplasm) (PPTHpp)
   H2O + Phosphonate -> H2 + Phosphate  (periplasm)
   Genes: phoA [b0383]

23. Selenophosphate synthase (SELNPS), EC 2.7.9.3
   ATP + H2O + Selenide -> AMP + Phosphate + Selenophosphate  (cytoplasm)
   Genes: selD [b1764]

24. superoxide dismutase (SPODM), EC 1.15.1.1
   2 H+ + 2 Superoxide anion -> Hydrogen peroxide + O2  (cytoplasm)
   Genes: sodA [b3908] or sodB [b1656] Closed in the default model.

25. superoxide dismutase (SPODMpp), EC 1.15.1.1
   2 H+ + 2 Superoxide anion -> Hydrogen peroxide + O2  (periplasm)
   Genes: sodC [b1646] Closed in the default model.

26. hydrogen peroxide reductase (thioredoxin) (THIORDXi), EC 1.11.1.15, 1.11.1.16
   Hydrogen peroxide + Reduced thioredoxin -> 2 H2O + Oxidized thioredoxin  (cytoplasm)
   Genes: (bcp [b2480] and trxA [b3781]) or (bcp [b2480] and trxC [b2582]) or btuE [b1710]

27. uricase (URIC), EC 1.7.3.3
   2 H2O + O2 + Urate -> Allantoin + CO2 + Hydrogen peroxide  (cytoplasm)